bin32.mdl (vicru93/Community-scale-metabolic-modelling-in-AD), a genome-scale metabolic model of an organism or community that the file does not name: subsystems with one or two reactions
The model file names no subsystems; reactions are grouped by the subsystem or pathway that their identifiers have in BiGG, VMH, KEGG or MetaCyc, so a group may be only a fragment of its pathway.

Benzoate degradation
- NADPH + H+ + Acetoacetyl-CoA -> NADP + (S)-3-Hydroxybutyryl-CoA in the cytosol. (S)-3-Hydroxybutanoyl-CoA:NADP+ oxidoreductase (EC 1.1.1.157), encoded by bin32_SPAdes_re-assembly_contigs.fa_assembly.RAST.CDS.1157 and bin32_SPAdes_re-assembly_contigs.fa_assembly.RAST.CDS.1952_mRNA and bin32_SPAdes_re-assembly_contigs.fa_assembly.RAST.CDS.1952.

Amino Acid Metabolism
- H2O + gly-asp-L <-> Glycine + L-Aspartate in the cytosol. aminopeptidase (EC 3.4.13.18), encoded by (bin32_SPAdes_re-assembly_contigs.fa_assembly.RAST.CDS.1168 and bin32_SPAdes_re-assembly_contigs.fa_assembly.RAST.CDS.1189_mRNA and bin32_SPAdes_re-assembly_contigs.fa_assembly.RAST.CDS.1168_mRNA and bin32_SPAdes_re-assembly_contigs.fa_assembly.RAST.CDS.1189) or (bin32_SPAdes_re-assembly_contigs.fa_assembly.RAST.CDS.2192_mRNA and bin32_SPAdes_re-assembly_contigs.fa_assembly.RAST.CDS.2192 and bin32_SPAdes_re-assembly_contigs.fa_assembly.RAST.CDS.994_mRNA and bin32_SPAdes_re-assembly_contigs.fa_assembly.RAST.CDS.994) or (bin32_SPAdes_re-assembly_contigs.fa_assembly.RAST.CDS.1599_mRNA and bin32_SPAdes_re-assembly_contigs.fa_assembly.RAST.CDS.1599 and bin32_SPAdes_re-assembly_contigs.fa_assembly.RAST.CDS.780 and bin32_SPAdes_re-assembly_contigs.fa_assembly.RAST.CDS.780_mRNA).
- H2O + gly-glu-L <-> L-Glutamate + Glycine in the cytosol. methionyl aminopeptidase, encoded by (bin32_SPAdes_re-assembly_contigs.fa_assembly.RAST.CDS.1168 and bin32_SPAdes_re-assembly_contigs.fa_assembly.RAST.CDS.1189_mRNA and bin32_SPAdes_re-assembly_contigs.fa_assembly.RAST.CDS.1168_mRNA and bin32_SPAdes_re-assembly_contigs.fa_assembly.RAST.CDS.1189) or (bin32_SPAdes_re-assembly_contigs.fa_assembly.RAST.CDS.2192_mRNA and bin32_SPAdes_re-assembly_contigs.fa_assembly.RAST.CDS.2192 and bin32_SPAdes_re-assembly_contigs.fa_assembly.RAST.CDS.994_mRNA and bin32_SPAdes_re-assembly_contigs.fa_assembly.RAST.CDS.994) or (bin32_SPAdes_re-assembly_contigs.fa_assembly.RAST.CDS.1599_mRNA and bin32_SPAdes_re-assembly_contigs.fa_assembly.RAST.CDS.1599 and bin32_SPAdes_re-assembly_contigs.fa_assembly.RAST.CDS.780 and bin32_SPAdes_re-assembly_contigs.fa_assembly.RAST.CDS.780_mRNA).

Pentose and glucuronate interconversions
- H2O + 2 NAD + UDP-glucose <-> 2 NADH + 3 H+ + UDPglucuronate in the cytosol. UDP-glucose:NAD+ 6-oxidoreductase (EC 1.1.1.22), encoded by bin32_SPAdes_re-assembly_contigs.fa_assembly.RAST.CDS.2470_mRNA and bin32_SPAdes_re-assembly_contigs.fa_assembly.RAST.CDS.2470.
- ATP + D-Lyxulose -> ADP + H+ + D-Xylulose5-phosphate in the cytosol. ATP:D-xylulose 5-phosphotransferase (EC 2.7.1.17), encoded by bin32_SPAdes_re-assembly_contigs.fa_assembly.RAST.CDS.649 and bin32_SPAdes_re-assembly_contigs.fa_assembly.RAST.CDS.649_mRNA.

(aminomethyl)phosphonate degradation
- H2O + PPi -> 2 Phosphate + H+ in the cytosol. diphosphate phosphohydrolase (EC 3.6.1.1), encoded by bin32_SPAdes_re-assembly_contigs.fa_assembly.RAST.CDS.1225_mRNA and bin32_SPAdes_re-assembly_contigs.fa_assembly.RAST.CDS.1225.

D-arabinose degradation II
- D-Arabinose <-> D-Ribulose in the cytosol. D-arabinose aldose-ketose-isomerase (EC 5.3.1.3), encoded by bin32_SPAdes_re-assembly_contigs.fa_assembly.RAST.CDS.431.

Oxidative Phosphorylation
- NADH + H+ + Menaquinone 8 -> NAD + Menaquinol 8 in the cytosol. NADH dehydrogenase (menaquinone-8 & 0 protons) (EC 1.6.5.3), encoded by bin32_SPAdes_re-assembly_contigs.fa_assembly.RAST.CDS.149 and bin32_SPAdes_re-assembly_contigs.fa_assembly.RAST.CDS.149_mRNA.
- NADH + H+ + 2-Demethylmenaquinone 8 -> NAD + 2-Demethylmenaquinol 8 in the cytosol. quinone reductase (EC 1.6.5.2, 1.6.5.3), encoded by bin32_SPAdes_re-assembly_contigs.fa_assembly.RAST.CDS.149 and bin32_SPAdes_re-assembly_contigs.fa_assembly.RAST.CDS.149_mRNA.

Taurine and hypotaurine metabolism
- ATP + Acetate <-> ADP + Acetylphosphate in the cytosol. ATP:acetate phosphotransferase (EC 2.7.2.1, 2.7.2.15), encoded by bin32_SPAdes_re-assembly_contigs.fa_assembly.RAST.CDS.1266_mRNA and bin32_SPAdes_re-assembly_contigs.fa_assembly.RAST.CDS.1266 and bin32_SPAdes_re-assembly_contigs.fa_assembly.RAST.CDS.2377_mRNA and bin32_SPAdes_re-assembly_contigs.fa_assembly.RAST.CDS.2377.
- Phosphate + Acetyl-CoA <-> CoA + Acetylphosphate in the cytosol. acetyl-CoA:phosphate acetyltransferase (EC 2.3.1.8), encoded by bin32_SPAdes_re-assembly_contigs.fa_assembly.RAST.CDS.2450 and bin32_SPAdes_re-assembly_contigs.fa_assembly.RAST.CDS.2376 and bin32_SPAdes_re-assembly_contigs.fa_assembly.RAST.CDS.2450_mRNA and bin32_SPAdes_re-assembly_contigs.fa_assembly.RAST.CDS.2376_mRNA.

Fatty Acid Degradation
- NAD + (S)-3-Hydroxybutyryl-CoA <-> NADH + H+ + Acetoacetyl-CoA in the cytosol. (S)-3-Hydroxybutanoyl-CoA:NAD+ oxidoreductase (EC 1.1.1.35, 1.1.1.211), encoded by bin32_SPAdes_re-assembly_contigs.fa_assembly.RAST.CDS.1157.
- 2 Acetyl-CoA <-> CoA + Acetoacetyl-CoA in the cytosol. Acetyl-CoA:acetyl-CoA C-acetyltransferase (EC 2.3.1.9), encoded by bin32_SPAdes_re-assembly_contigs.fa_assembly.RAST.CDS.983 or bin32_SPAdes_re-assembly_contigs.fa_assembly.RAST.CDS.983.

Selenoamino acid metabolism
- H2O + ATP + Selenomethionine -> Phosphate + PPi + H+ + Se-Adenosylselenomethionine in the cytosol. ATP:L-selenomethione S-adenosyltransferase (EC 2.5.1.6), encoded by bin32_SPAdes_re-assembly_contigs.fa_assembly.RAST.CDS.1454 and bin32_SPAdes_re-assembly_contigs.fa_assembly.RAST.CDS.1454_mRNA.

Aminobenzoate degradation
- NADH + O2 + H+ + Vanillate -> H2O + NAD + Formaldehyde + Protocatechuate in the cytosol. vanillate:oxygen oxidoreductase (demethylating) (EC 1.14.13.82), encoded by bin32_SPAdes_re-assembly_contigs.fa_assembly.RAST.CDS.1796 and bin32_SPAdes_re-assembly_contigs.fa_assembly.RAST.CDS.1796_mRNA.

Cyanoamino acid metabolism
- L-Glutamate + L-3-Cyanoalanine <-> H2O + gamma-Glutamyl-beta-cyanoalanine in the cytosol. (5-Glutamyl)-peptide:amino-acid 5-glutamyltransferase (EC 2.3.2.2), encoded by bin32_SPAdes_re-assembly_contigs.fa_assembly.RAST.CDS.1344.

Teichoic acid biosynthesis
- Isopentenyldiphosphate + all-trans-Hexaprenyl diphosphate -> PPi + H+ + all-trans-Heptaprenyl diphosphate in the cytosol. trans-hexaprenyltranstransferase (EC 2.5.1.30, 2.5.1.-), encoded by bin32_SPAdes_re-assembly_contigs.fa_assembly.RAST.CDS.147 and bin32_SPAdes_re-assembly_contigs.fa_assembly.RAST.CDS.147_mRNA.

Riboflavin metabolism
- ATP + Riboflavin <-> ADP + FMN + H+ in the cytosol. ATP:riboflavin 5'-phosphotransferase (EC 2.7.1.26), encoded by bin32_SPAdes_re-assembly_contigs.fa_assembly.RAST.CDS.1779.
- ATP + FMN -> PPi + FAD in the cytosol. ATP:FMN adenylyltransferase (EC 2.7.7.2), encoded by bin32_SPAdes_re-assembly_contigs.fa_assembly.RAST.CDS.1779.

Purine and Pyrimidine Biosynthesis
- H+ + dATP + GMP <-> GDP + dADP in the cytosol. guanylate kinase (GMP:dATP), encoded by bin32_SPAdes_re-assembly_contigs.fa_assembly.RAST.CDS.1095_mRNA and bin32_SPAdes_re-assembly_contigs.fa_assembly.RAST.CDS.1095.

Lipoic acid metabolism
- ATP + Lipoate -> PPi + Lipoyl-AMP in the cytosol. ATP:lipoate adenylyltransferase (EC 2.7.7.63), encoded by bin32_SPAdes_re-assembly_contigs.fa_assembly.RAST.CDS.1327_mRNA and bin32_SPAdes_re-assembly_contigs.fa_assembly.RAST.CDS.1324_mRNA and bin32_SPAdes_re-assembly_contigs.fa_assembly.RAST.CDS.474 and bin32_SPAdes_re-assembly_contigs.fa_assembly.RAST.CDS.474_mRNA and bin32_SPAdes_re-assembly_contigs.fa_assembly.RAST.CDS.1324 and bin32_SPAdes_re-assembly_contigs.fa_assembly.RAST.CDS.1327.
- ATP + (R)-Lipoic acid -> PPi + Lipoyl-AMP in the cytosol. ATP:lipoate adenylyltransferase (EC 2.7.7.63), encoded by bin32_SPAdes_re-assembly_contigs.fa_assembly.RAST.CDS.1327_mRNA and bin32_SPAdes_re-assembly_contigs.fa_assembly.RAST.CDS.1324_mRNA and bin32_SPAdes_re-assembly_contigs.fa_assembly.RAST.CDS.474 and bin32_SPAdes_re-assembly_contigs.fa_assembly.RAST.CDS.474_mRNA and bin32_SPAdes_re-assembly_contigs.fa_assembly.RAST.CDS.1324 and bin32_SPAdes_re-assembly_contigs.fa_assembly.RAST.CDS.1327.

Murein Biosynthesis
- H2O + two linked disacharide pentapeptide and tetrapeptide murein units (uncrosslinked, middle of chain) <-> D-Alanine + two linked disacharide tetrapeptide murein units (uncrosslinked, middle of chain) in the cytosol. murein D,D-carboxypeptidase (murein5p4p) (periplasm) (EC 3.4.16.4), encoded by bin32_SPAdes_re-assembly_contigs.fa_assembly.RAST.CDS.2374_mRNA and bin32_SPAdes_re-assembly_contigs.fa_assembly.RAST.CDS.2538_mRNA and bin32_SPAdes_re-assembly_contigs.fa_assembly.RAST.CDS.1407_mRNA and bin32_SPAdes_re-assembly_contigs.fa_assembly.RAST.CDS.2538 and bin32_SPAdes_re-assembly_contigs.fa_assembly.RAST.CDS.1544 and bin32_SPAdes_re-assembly_contigs.fa_assembly.RAST.CDS.1407 and bin32_SPAdes_re-assembly_contigs.fa_assembly.RAST.CDS.2374 and bin32_SPAdes_re-assembly_contigs.fa_assembly.RAST.CDS.1544_mRNA.
- H2O + two disacharide linked murein units, pentapeptide crosslinked tetrapeptide (A2pm->D-ala) (middle of chain) <-> D-Alanine + two disacharide linked murein units, tetrapeptide corsslinked tetrapeptide (A2pm->D-ala) (middle of chain) in the cytosol. murein D,D-carboxypeptidase (murein5px4p) (periplasm) (EC 3.4.16.4), encoded by bin32_SPAdes_re-assembly_contigs.fa_assembly.RAST.CDS.2374_mRNA and bin32_SPAdes_re-assembly_contigs.fa_assembly.RAST.CDS.2538_mRNA and bin32_SPAdes_re-assembly_contigs.fa_assembly.RAST.CDS.1407_mRNA and bin32_SPAdes_re-assembly_contigs.fa_assembly.RAST.CDS.2538 and bin32_SPAdes_re-assembly_contigs.fa_assembly.RAST.CDS.1544 and bin32_SPAdes_re-assembly_contigs.fa_assembly.RAST.CDS.1407 and bin32_SPAdes_re-assembly_contigs.fa_assembly.RAST.CDS.2374 and bin32_SPAdes_re-assembly_contigs.fa_assembly.RAST.CDS.1544_mRNA.

Biotin metabolism
- ATP + BIOT -> PPi + Biotinyl-5-AMP in the cytosol. Biotin:CoA ligase (AMP-forming) (EC 6.3.4.10, 6.3.4.15, 6.2.1.11, 6.3.4.9, 6.3.4.11), encoded by bin32_SPAdes_re-assembly_contigs.fa_assembly.RAST.CDS.1605.
- Biotinyl-5-AMP + Apo-[carboxylase] <-> AMP + H+ + Holo-[carboxylase] in the cytosol. Biotinyl-5'-AMP:apo-[carboxylase] ligase (AMP-forming) (EC 6.3.4.10, 6.3.4.15, 6.3.4.9, 6.3.4.11), encoded by bin32_SPAdes_re-assembly_contigs.fa_assembly.RAST.CDS.1605.

superoxide radicals degradation
- O2 + H2O2 -> 2 H+ + 2 O2- in the cytosol. Superoxide:superoxide oxidoreductase (EC 1.15.1.1), encoded by bin32_SPAdes_re-assembly_contigs.fa_assembly.RAST.CDS.86_mRNA and bin32_SPAdes_re-assembly_contigs.fa_assembly.RAST.CDS.86.

C5-Branched dibasic acid metabolism
- L-threo-3-Methylaspartate <-> NH3 + Mesaconate in the cytosol. L-threo-3-Methylaspartate ammonia-lyase (EC 4.3.1.2), encoded by bin32_SPAdes_re-assembly_contigs.fa_assembly.RAST.CDS.1631 and bin32_SPAdes_re-assembly_contigs.fa_assembly.RAST.CDS.1631_mRNA.
- L-threo-3-Methylaspartate <-> L-Glutamate in the cytosol. L-threo-3-Methylaspartate carboxy-aminomethylmutase (EC 5.4.99.1), encoded by bin32_SPAdes_re-assembly_contigs.fa_assembly.RAST.CDS.217 and bin32_SPAdes_re-assembly_contigs.fa_assembly.RAST.CDS.219 and bin32_SPAdes_re-assembly_contigs.fa_assembly.RAST.CDS.217_mRNA and bin32_SPAdes_re-assembly_contigs.fa_assembly.RAST.CDS.219_mRNA.

Citric Acid Cycle
- Fumarate + Menaquinol 8 <-> Succinate + Menaquinone 8 in the cytosol. fumarate reductase (EC 1.3.99.1), encoded by bin32_SPAdes_re-assembly_contigs.fa_assembly.RAST.CDS.266_mRNA and bin32_SPAdes_re-assembly_contigs.fa_assembly.RAST.CDS.266.
- Fumarate + 2-Demethylmenaquinol 8 <-> Succinate + 2-Demethylmenaquinone 8 in the cytosol. fumarate reductase (EC 1.3.99.1), encoded by bin32_SPAdes_re-assembly_contigs.fa_assembly.RAST.CDS.266_mRNA and bin32_SPAdes_re-assembly_contigs.fa_assembly.RAST.CDS.266.

Respiration
- ATP + Phosphate <-> ADP + PPi in the cytosol. polyphosphate kinase (EC 2.7.4.1), encoded by bin32_SPAdes_re-assembly_contigs.fa_assembly.RAST.CDS.1837_mRNA and bin32_SPAdes_re-assembly_contigs.fa_assembly.RAST.CDS.1837.
- ATP + PPi + H+ <-> ADP + Triphosphate in the cytosol. polyphosphate kinase (EC 2.7.4.1), encoded by bin32_SPAdes_re-assembly_contigs.fa_assembly.RAST.CDS.1837_mRNA and bin32_SPAdes_re-assembly_contigs.fa_assembly.RAST.CDS.1837.

rubber biosynthesis
- Isopentenyldiphosphate + Farnesyldiphosphate -> PPi + H+ + trans,trans,cis-Geranylgeranyl diphosphate in the cytosol. Farnesyl diphosphate:Isopentenyl diphosphate farnesyl cistransferase (EC 2.5.1.-), encoded by bin32_SPAdes_re-assembly_contigs.fa_assembly.RAST.CDS.1961 and bin32_SPAdes_re-assembly_contigs.fa_assembly.RAST.CDS.1961_mRNA and bin32_SPAdes_re-assembly_contigs.fa_assembly.RAST.CDS.2421 and bin32_SPAdes_re-assembly_contigs.fa_assembly.RAST.CDS.2421_mRNA.

Cysteine Metabolism
- H2O + Adenosine 3-5-bisphosphate -> Phosphate + AMP in the cytosol. Adenosine 3',5'-bisphosphate 3'-phosphohydrolase (EC 3.1.3.7), encoded by bin32_SPAdes_re-assembly_contigs.fa_assembly.RAST.CDS.1781_mRNA and bin32_SPAdes_re-assembly_contigs.fa_assembly.RAST.CDS.1781.

glycerol degradation V
- Phosphoenolpyruvate + Glycerone <-> Pyruvate + Glycerone-phosphate in the cytosol. Phosphoenolpyruvate:glycerone phosphotransferase (EC 2.7.1.121), encoded by bin32_SPAdes_re-assembly_contigs.fa_assembly.RAST.CDS.1334 and bin32_SPAdes_re-assembly_contigs.fa_assembly.RAST.CDS.1334_mRNA.

Glutathione metabolism
- H2O + GSH <-> L-Glutamate + Cys-Gly in the cytosol. glutathione gamma-glutamylaminopeptidase (EC 3.4.19.13, 2.3.2.2), encoded by bin32_SPAdes_re-assembly_contigs.fa_assembly.RAST.CDS.1344.
- H2O + Cys-Gly <-> Glycine + L-Cysteine in the cytosol. L-cysteinylglycine dipeptidase (EC 3.4.13.-, 3.4.11.1, 3.4.11.2, 3.4.13.18, 3.4.11.23), encoded by (bin32_SPAdes_re-assembly_contigs.fa_assembly.RAST.CDS.2192_mRNA and bin32_SPAdes_re-assembly_contigs.fa_assembly.RAST.CDS.2192 and bin32_SPAdes_re-assembly_contigs.fa_assembly.RAST.CDS.994_mRNA and bin32_SPAdes_re-assembly_contigs.fa_assembly.RAST.CDS.994) or (bin32_SPAdes_re-assembly_contigs.fa_assembly.RAST.CDS.1599_mRNA and bin32_SPAdes_re-assembly_contigs.fa_assembly.RAST.CDS.1599 and bin32_SPAdes_re-assembly_contigs.fa_assembly.RAST.CDS.780 and bin32_SPAdes_re-assembly_contigs.fa_assembly.RAST.CDS.780_mRNA) or (bin32_SPAdes_re-assembly_contigs.fa_assembly.RAST.CDS.828 and bin32_SPAdes_re-assembly_contigs.fa_assembly.RAST.CDS.744_mRNA and bin32_SPAdes_re-assembly_contigs.fa_assembly.RAST.CDS.744 and bin32_SPAdes_re-assembly_contigs.fa_assembly.RAST.CDS.828_mRNA).

Tyrosine metabolism
- H+ + Fumarate + Acetoacetate <-> H2O + Fumarylacetoacetate in the cytosol. 4-fumarylacetoacetate fumarylhydrolase (EC 3.7.1.2), encoded by bin32_SPAdes_re-assembly_contigs.fa_assembly.RAST.CDS.418 and bin32_SPAdes_re-assembly_contigs.fa_assembly.RAST.CDS.418_mRNA.

adenosylcobalamin biosynthesis II (aerobic)
- S-Adenosyl-L-methionine + UroporphyrinogenIII <-> S-Adenosyl-homocysteine + H+ + Precorrin 1 in the cytosol. S-adenosyl-L-methionine:uroporphyrinogen-III C-methyltransferase (EC 2.1.1.107), encoded by bin32_SPAdes_re-assembly_contigs.fa_assembly.RAST.CDS.1912.
- S-Adenosyl-L-methionine + Precorrin 1 <-> S-Adenosyl-homocysteine + Precorrin 2 in the cytosol. S-adenosyl-L-methionine:precorrin-1 C-methyltransferase (EC 2.1.1.107), encoded by bin32_SPAdes_re-assembly_contigs.fa_assembly.RAST.CDS.1912.

D-Alanine metabolism
- L-Alanine <-> D-Alanine in the cytosol. alanine racemase (EC 5.1.1.1), encoded by bin32_SPAdes_re-assembly_contigs.fa_assembly.RAST.CDS.504_mRNA and bin32_SPAdes_re-assembly_contigs.fa_assembly.RAST.CDS.504.
- ATP + 2 D-Alanine -> ADP + Phosphate + H+ + Ala-Ala in the cytosol. D-AlanineD-Alanine ligase (ADP-forming) (EC 6.3.2.4), encoded by bin32_SPAdes_re-assembly_contigs.fa_assembly.RAST.CDS.1590_mRNA and bin32_SPAdes_re-assembly_contigs.fa_assembly.RAST.CDS.1590.

Citrate cycle (TCA cycle)
- L-Malate <-> H2O + Fumarate in the cytosol. (S)-malate hydro-lyase (fumarate-forming) (EC 4.2.1.2), encoded by bin32_SPAdes_re-assembly_contigs.fa_assembly.RAST.CDS.751 or bin32_SPAdes_re-assembly_contigs.fa_assembly.RAST.CDS.1629 or (bin32_SPAdes_re-assembly_contigs.fa_assembly.RAST.CDS.1630 and bin32_SPAdes_re-assembly_contigs.fa_assembly.RAST.CDS.752).
- CoA + 2-Oxoglutarate + 2 Oxidizedferredoxin -> CO2 + H+ + Succinyl-CoA + 2 Reducedferredoxin in the cytosol. 2-oxoglutarate:ferredoxin oxidoreductase (decarboxylating) (EC 1.2.7.3), encoded by bin32_SPAdes_re-assembly_contigs.fa_assembly.RAST.CDS.409 and bin32_SPAdes_re-assembly_contigs.fa_assembly.RAST.CDS.408 and bin32_SPAdes_re-assembly_contigs.fa_assembly.RAST.CDS.407 and bin32_SPAdes_re-assembly_contigs.fa_assembly.RAST.CDS.410.

Methionine Metabolism
- H2O + L-Methionine + trdox <-> trdrd + L-Methionine (R)-S-oxide in the cytosol. L-methionine:thioredoxin-disulfide S-oxidoreductase [L-methionine (R)-S-oxide-forming] (EC 1.8.4.14), encoded by bin32_SPAdes_re-assembly_contigs.fa_assembly.RAST.CDS.943 and bin32_SPAdes_re-assembly_contigs.fa_assembly.RAST.CDS.943_mRNA.

aerobic respiration I (cytochrome c)
- NADH + H+ + Ubiquinone-8 -> NAD + Ubiquinol-8 in the cytosol. dihydronicotinamide adenine dinucleotide-coenzyme Q reductase (EC 1.6.5.9, 1.6.5.2, 1.6.5.3), encoded by bin32_SPAdes_re-assembly_contigs.fa_assembly.RAST.CDS.149 and bin32_SPAdes_re-assembly_contigs.fa_assembly.RAST.CDS.149_mRNA.
- Succinate + Ubiquinone-8 -> Fumarate + Ubiquinol-8 in the cytosol. fumarate reductase complex (i.e. FRD, involved in anaerobic respiration, repressed in aerobic respiration) (EC 1.3.99.1, 1.3.5.1), encoded by bin32_SPAdes_re-assembly_contigs.fa_assembly.RAST.CDS.266_mRNA and bin32_SPAdes_re-assembly_contigs.fa_assembly.RAST.CDS.266.

ophiobolin F biosynthesis
- Isopentenyldiphosphate + Geranylgeranyl diphosphate -> PPi + H+ + pendp in the cytosol. geranylgeranyl-diphosphate:isopentenyl-diphosphate transtransferase (EC 2.5.1.81), encoded by bin32_SPAdes_re-assembly_contigs.fa_assembly.RAST.CDS.147 and bin32_SPAdes_re-assembly_contigs.fa_assembly.RAST.CDS.147_mRNA.

Quinone Biosynthesis
- Isopentenyldiphosphate + pendp -> PPi + H+ + all-trans-Hexaprenyl diphosphate in the cytosol. PPTT (EC 2.5.1.33, 2.5.1.-), encoded by bin32_SPAdes_re-assembly_contigs.fa_assembly.RAST.CDS.147 and bin32_SPAdes_re-assembly_contigs.fa_assembly.RAST.CDS.147_mRNA.

Selenocompound metabolism
- H2O + ATP + Selenide -> Phosphate + AMP + 2 H+ + Selenophosphate in the cytosol. ATP:selenide, water phosphotransferase (EC 2.7.9.3), encoded by bin32_SPAdes_re-assembly_contigs.fa_assembly.RAST.CDS.1316.

TCA cycle
- NAD + Dihydrolipoamide <-> NADH + H+ + Lipoamide in the cytosol. Dihydrolipoamide:NAD+ oxidoreductase (EC 1.8.1.4), encoded by bin32_SPAdes_re-assembly_contigs.fa_assembly.RAST.CDS.2134_mRNA and bin32_SPAdes_re-assembly_contigs.fa_assembly.RAST.CDS.2134.

Carbon fixation pathways in prokaryotes
- FAD + Succinate + H+ -> Fumarate + FADH2 in the cytosol. Succinate:(acceptor) oxidoreductase (EC 1.3.99.1), encoded by bin32_SPAdes_re-assembly_contigs.fa_assembly.RAST.CDS.266_mRNA and bin32_SPAdes_re-assembly_contigs.fa_assembly.RAST.CDS.266.

Nucleotide Metabolism
- AMP + Triphosphate <-> ADP + PPi in the cytosol. adenylate kinase (Inorganic triphosphate), encoded by bin32_SPAdes_re-assembly_contigs.fa_assembly.RAST.CDS.1188_mRNA and bin32_SPAdes_re-assembly_contigs.fa_assembly.RAST.CDS.1188.

9-decynoate biosynthesis
- ATP + Decanoate + ACP -> PPi + AMP + H+ + Decanoyl-ACP in the cytosol. acyl-[acyl-carrier-protein] synthetase  (n-C10:0) (EC 6.2.1.20), encoded by bin32_SPAdes_re-assembly_contigs.fa_assembly.RAST.CDS.1261_mRNA and bin32_SPAdes_re-assembly_contigs.fa_assembly.RAST.CDS.1934_mRNA and bin32_SPAdes_re-assembly_contigs.fa_assembly.RAST.CDS.1934 and bin32_SPAdes_re-assembly_contigs.fa_assembly.RAST.CDS.1261.

Cofactor and Prosthetic Group Metabolism
- H2O2 + trdrd -> 2 H2O + trdox in the cytosol. hydrogen peroxide reductase (thioredoxin) (EC 1.11.1.-), encoded by bin32_SPAdes_re-assembly_contigs.fa_assembly.RAST.CDS.269_mRNA and bin32_SPAdes_re-assembly_contigs.fa_assembly.RAST.CDS.269.

muropeptide degradation
- L-alanine-D-glutamate <-> L-alanine-L-glutamate in the cytosol. L-alanyl-gamma-glutamate epimerase (EC 5.1.1.-, 5.1.1.20), encoded by bin32_SPAdes_re-assembly_contigs.fa_assembly.RAST.CDS.521 and bin32_SPAdes_re-assembly_contigs.fa_assembly.RAST.CDS.521_mRNA.

sedoheptulose bisphosphate bypass
- ATP + Sedoheptulose7-phosphate -> ADP + H+ + Sedoheptulose 1,7-bisphosphate in the cytosol. ATP:Sedoheptulose 7-phosphate 1-phosphotransferase (EC 2.7.1.11), encoded by bin32_SPAdes_re-assembly_contigs.fa_assembly.RAST.CDS.2351_mRNA and bin32_SPAdes_re-assembly_contigs.fa_assembly.RAST.CDS.385_mRNA and bin32_SPAdes_re-assembly_contigs.fa_assembly.RAST.CDS.385 and bin32_SPAdes_re-assembly_contigs.fa_assembly.RAST.CDS.2351.

Folate biosynthesis
- ATP + L-Glutamate + Dihydropteroate -> ADP + Phosphate + H+ + Dihydrofolate in the cytosol. 7,8-dihydropteroate:L-glutamate ligase (ADP-forming) (EC 6.3.2.12, 6.3.2.17), encoded by bin32_SPAdes_re-assembly_contigs.fa_assembly.RAST.CDS.1286 and bin32_SPAdes_re-assembly_contigs.fa_assembly.RAST.CDS.2397.
- ATP + L-Glutamate + Tetrahydrofolate -> ADP + Phosphate + H+ + THF-L-glutamate in the cytosol. Tetrahydrofolate:L-glutamate gamma-ligase (ADP-forming) (EC 6.3.2.17), encoded by bin32_SPAdes_re-assembly_contigs.fa_assembly.RAST.CDS.1286 and bin32_SPAdes_re-assembly_contigs.fa_assembly.RAST.CDS.2397.

biotin biosynthesis I
- NADPH + H+ + 3-Ketopimeloyl-ACP-methyl-esters <-> NADP + 3-hydroxypimeloyl-ACP-methyl-esters in the cytosol. 3-oxo-pimeloyl-[acp] methyl ester reductase (EC 1.1.1.100), encoded by bin32_SPAdes_re-assembly_contigs.fa_assembly.RAST.CDS.1370 and bin32_SPAdes_re-assembly_contigs.fa_assembly.RAST.CDS.1370_mRNA.

pyruvate fermentation to acetate and lactate I
- NAD + CoA + Pyruvate <-> NADH + CO2 + Acetyl-CoA in the cytosol. pyruvate:NAD+ 2-oxidoreductase (CoA-acetylating) (EC 1.2.4.1, 2.3.1.12, 1.2.1.-, 1.8.1.4), encoded by bin32_SPAdes_re-assembly_contigs.fa_assembly.RAST.CDS.2006 and bin32_SPAdes_re-assembly_contigs.fa_assembly.RAST.CDS.141_mRNA and bin32_SPAdes_re-assembly_contigs.fa_assembly.RAST.CDS.2006_mRNA and bin32_SPAdes_re-assembly_contigs.fa_assembly.RAST.CDS.141 and bin32_SPAdes_re-assembly_contigs.fa_assembly.RAST.CDS.2134_mRNA and bin32_SPAdes_re-assembly_contigs.fa_assembly.RAST.CDS.2134.

S-methyl-5'-thioadenosine degradation III
- H2O + H+ + 5-Methylthioadenosine <-> NH3 + 5'-Deoxy-5'-methylthioinosine in the cytosol. S-methyl-5'-thioadenosine amidohydrolase (EC 3.5.4.31), encoded by bin32_SPAdes_re-assembly_contigs.fa_assembly.RAST.CDS.1330 or bin32_SPAdes_re-assembly_contigs.fa_assembly.RAST.CDS.1330.

superpathway of branched chain amino acid biosynthesis
- NADP + (2R)-2,3-dihydroxy-3-methylbutanoate <-> NADPH + H+ + (2S)-2-hydroxy-2-methyl-3-oxobutanoate in the cytosol. (R)-2,3-Dihydroxy-3-methylbutanoate:NADP+ oxidoreductase (isomerizing) (EC 1.1.1.86), encoded by bin32_SPAdes_re-assembly_contigs.fa_assembly.RAST.CDS.231_mRNA and bin32_SPAdes_re-assembly_contigs.fa_assembly.RAST.CDS.2435 and bin32_SPAdes_re-assembly_contigs.fa_assembly.RAST.CDS.2435_mRNA and bin32_SPAdes_re-assembly_contigs.fa_assembly.RAST.CDS.231.

bis(tungstenpterin) cofactor biosynthesis
- H2O [cytosol] + ATP [cytosol] + tungstate [extracellular space] -> ADP [cytosol] + Phosphate [cytosol] + H+ [cytosol] + tungstate [cytosol]. tungstate transport via ABC system (periplasm) (EC 7.3.2.g), encoded by bin32_SPAdes_re-assembly_contigs.fa_assembly.RAST.CDS.1862 and bin32_SPAdes_re-assembly_contigs.fa_assembly.RAST.CDS.1863 and bin32_SPAdes_re-assembly_contigs.fa_assembly.RAST.CDS.1862_mRNA and bin32_SPAdes_re-assembly_contigs.fa_assembly.RAST.CDS.1863_mRNA.

thiamine diphosphate biosynthesis I (E. coli)
- 2 H+ + 4-Amino-2-methyl-5-diphosphomethylpyrimidine + (2R,5Z)-4-methyl-5-[2-(phosphonatooxy)ethylidene]-2,5-dihydro-1,3-thiazole-2-carboxylate -> CO2 + PPi + Thiamine phosphate in the cytosol. thiamin phosphate synthase (EC 2.5.1.3), encoded by bin32_SPAdes_re-assembly_contigs.fa_assembly.RAST.CDS.870 and bin32_SPAdes_re-assembly_contigs.fa_assembly.RAST.CDS.870_mRNA.

ARG transport
- L-Arginine [extracellular space] + Ornithine [cytosol] <-> L-Arginine [cytosol] + Ornithine [extracellular space]. arginine/ornithine antiporter (periplasm), encoded by bin32_SPAdes_re-assembly_contigs.fa_assembly.RAST.CDS.91 and bin32_SPAdes_re-assembly_contigs.fa_assembly.RAST.CDS.1884_mRNA and bin32_SPAdes_re-assembly_contigs.fa_assembly.RAST.CDS.1884 and bin32_SPAdes_re-assembly_contigs.fa_assembly.RAST.CDS.91_mRNA.

methylerythritol phosphate pathway I
- H2O + 1-Hydroxy-2-methyl-2-butenyl 4-diphosphate + Oxidized-flavodoxins <-> 2 H+ + 2-C-methyl-D-erythritol2-4-cyclodiphosphate + Reduced-flavodoxins in the cytosol. [c0] (EC 1.17.7.3), encoded by bin32_SPAdes_re-assembly_contigs.fa_assembly.RAST.CDS.451_mRNA and bin32_SPAdes_re-assembly_contigs.fa_assembly.RAST.CDS.451.

Entner-Doudoroff pathway III (semi-phosphorylative)
- H2O + NAD + Glyceraldehyde3-phosphate -> NADH + 2 H+ + 3-Phosphoglycerate in the cytosol. RXN-3443 (EC 1.2.1.3), encoded by bin32_SPAdes_re-assembly_contigs.fa_assembly.RAST.CDS.455_mRNA and bin32_SPAdes_re-assembly_contigs.fa_assembly.RAST.CDS.2007 and bin32_SPAdes_re-assembly_contigs.fa_assembly.RAST.CDS.2007_mRNA and bin32_SPAdes_re-assembly_contigs.fa_assembly.RAST.CDS.455 and bin32_SPAdes_re-assembly_contigs.fa_assembly.RAST.CDS.2286 and bin32_SPAdes_re-assembly_contigs.fa_assembly.RAST.CDS.2286_mRNA.

thioredoxin pathway
- NADP + Red-Thioredoxin <-> NADPH + H+ + Ox-Thioredoxin in the cytosol. NADPH-thioredoxin reductase (EC 1.8.1.9), encoded by bin32_SPAdes_re-assembly_contigs.fa_assembly.RAST.CDS.928_mRNA and bin32_SPAdes_re-assembly_contigs.fa_assembly.RAST.CDS.928.

thiazole biosynthesis I (facultative anaerobic bacteria)
- C15812 + Adenylated-ThiS-Proteins + 2 Reducedferredoxin -> AMP + Sulfur-Carrier-Proteins-ThiI + C-terminal Gly-NH-CH(2)-C(O)SH residue + 2 Oxidizedferredoxin in the cytosol. [c0], encoded by bin32_SPAdes_re-assembly_contigs.fa_assembly.RAST.CDS.1941_mRNA and bin32_SPAdes_re-assembly_contigs.fa_assembly.RAST.CDS.1941.

glycogen degradation I
- Phosphate + Maltotetraose <-> Glucose-1-phosphate + Amylotriose in the cytosol. maltodextrin phosphorylase (EC 2.4.1.1), encoded by bin32_SPAdes_re-assembly_contigs.fa_assembly.RAST.CDS.2436 and bin32_SPAdes_re-assembly_contigs.fa_assembly.RAST.CDS.2422 and bin32_SPAdes_re-assembly_contigs.fa_assembly.RAST.CDS.2436_mRNA and bin32_SPAdes_re-assembly_contigs.fa_assembly.RAST.CDS.2563 and bin32_SPAdes_re-assembly_contigs.fa_assembly.RAST.CDS.854_mRNA and bin32_SPAdes_re-assembly_contigs.fa_assembly.RAST.CDS.2422_mRNA and bin32_SPAdes_re-assembly_contigs.fa_assembly.RAST.CDS.854 and bin32_SPAdes_re-assembly_contigs.fa_assembly.RAST.CDS.2563_mRNA.

thiazole component of thiamine diphosphate biosynthesis I
- L-Cysteine + Sulfur-Carrier-Proteins-ThiI -> L-Alanine + C15812 in the cytosol. cysteine:[ThiI sulfur-carrier protein]-L-cysteine sulfurtransferase desulfurase, encoded by bin32_SPAdes_re-assembly_contigs.fa_assembly.RAST.CDS.2329_mRNA and bin32_SPAdes_re-assembly_contigs.fa_assembly.RAST.CDS.907_mRNA and bin32_SPAdes_re-assembly_contigs.fa_assembly.RAST.CDS.2329 and bin32_SPAdes_re-assembly_contigs.fa_assembly.RAST.CDS.2402 and bin32_SPAdes_re-assembly_contigs.fa_assembly.RAST.CDS.907 and bin32_SPAdes_re-assembly_contigs.fa_assembly.RAST.CDS.1343 and bin32_SPAdes_re-assembly_contigs.fa_assembly.RAST.CDS.1343_mRNA and bin32_SPAdes_re-assembly_contigs.fa_assembly.RAST.CDS.1774.

Transport, Nuclear
- H2O [extracellular space] <-> H2O [cytosol]. H2Ot5, no gene assigned.

Tryptophan metabolism
- 2-Amino-3-carboxymuconate semialdehyde -> H2O + Quinolinate in the cytosol. rxn02989, no gene assigned.

aminopropanol phosphate biosynthesis II
- H+ + L-2-Amino-acetoacetate -> CO2 + Aminoacetone in the cytosol. L-2-amino-3-oxobutanoate decarboxylation (spontaneous), no gene assigned.

Transport, Peroxisomal
- CO2 [extracellular space] <-> CO2 [cytosol]. CO2 transporter via diffusion, no gene assigned.
- H+ [extracellular space] + L-Tyrosine [extracellular space] -> H+ [cytosol] + L-Tyrosine [cytosol]. TYRt6 (EC 2.A.3.1.-), no gene assigned.

L-lysine degradation VII
- H2O2 + 2-Oxo-6-aminocaproate -> H2O + CO2 + 5-Aminopentanoate in the cytosol. RXN-8243, no gene assigned.

Transport, Mitochondrial
- Ethanol [cytosol] <-> Ethanol [extracellular space]. ethanol transport via diffusion (extracellular to periplasm), no gene assigned.
- CoA [extracellular space] -> CoA [cytosol]. CoA transporter, no gene assigned.

superpathway of purines degradation in plants
- NH3 + Xanthosine -> H2O + H+ + Guanosine in the cytosol. Guanosine aminohydrolase (EC 3.5.4.15), no gene assigned.

Transport, Vacuolar
- L-Glutamine [extracellular space] + H+ [extracellular space] -> L-Glutamine [cytosol] + H+ [cytosol]. L-glutamine reversible transport via proton symport, no gene assigned.

superpathway of (Kdo)2-lipid A biosynthesis
- D-Ribulose5-phosphate -> D-Arabinose5-phosphate in the cytosol. D-arabinose-5-phosphate aldose-ketose-isomerase (EC 5.3.1.13), no gene assigned.

Cofactor Metabolism
- sirohydrochlorin 2 + Fe2+ -> 2 H+ + Siroheme in the cytosol. sirohydrochlorin ferrochetalase, no gene assigned.

L-lysine biosynthesis I
- L-Aspartate4-semialdehyde + Pyruvate -> Dihydrodipicolinate + 2 H2O + H+ in the cytosol. L-Aspartate-4-semialdehyde hydro-lyase (adding pyruvate and cyclizing) (EC 4.2.1.52), no gene assigned.

Fatty acid synthesis
- 16 NADPH + 15 H+ + Acetoacetyl-ACP + 7 Malonyl-acyl-carrierprotein- -> 8 H2O + 16 NADP + 7 CO2 + 7 ACP + Octadecanoyl-ACP in the cytosol. Fatty acid biosynthesis (n-C18:0), no gene assigned.